Pathway: Peptidoglycan biosynthesis - Thermus thermophilus JL-18
KEGG pathway ttl00550
Organism: Thermus thermophilus JL-18 (Prokaryotes > Bacteria > Deinococcota > Thermus)
The steps and any description are KEGG's general ones. This genome's genes are matched to them by orthology.
Class: Metabolism > Glycan biosynthesis and metabolism

Peptidoglycan is a macromolecule made of long aminosugar strands cross-linked by short peptides. It forms the cell wall in bacteria surrounding the cytoplasmic membrane. The glycan strands are typically comprised of repeating N-acetylglucosamine (GlcNAc) and N-acetylmuramic acid (MurNAc) disaccharides. Each MurNAc is linked to a peptide of three to five amino acid residues. Disaccharide subunits are first assembled on the cytoplasmic side of the bacterial membrane on a polyisoprenoid anchor (lipid I and II). Polymerization of disaccharide subunits by transglycosylases and cross-linking of glycan strands by transpeptidases occur on the other side of the membrane. Bacterial cell wall biosynthesis inhibitors form a major class of antibiotics.

Reactions:
  UDP-N-acetyl-alpha-D-glucosamine => UDP-N-acetyl-3-(1-carboxyvinyl)-D-glucosamine. Phosphoenolpyruvate + UDP-N-acetyl-alpha-D-glucosamine <=> UDP-N-acetyl-3-(1-carboxyvinyl)-D-glucosamine + Orthophosphate (R00660, EC 2.5.1.7). Catalysed by UDP-N-acetylglucosamine 1-carboxyvinyltransferase: TtJL18_1852.
  UDP-N-acetyl-3-(1-carboxyvinyl)-D-glucosamine => UDP-N-acetylmuramate. UDP-N-acetylmuramate + NAD+ <=> UDP-N-acetyl-3-(1-carboxyvinyl)-D-glucosamine + NADH + H+ (R03191, EC 1.3.1.98). Catalysed by UDP-N-acetylmuramate dehydrogenase: TtJL18_0974.
  UDP-N-acetylmuramate => UDP-N-acetylmuramoyl-L-alanine. ATP + UDP-N-acetylmuramate + L-Alanine <=> ADP + Orthophosphate + UDP-N-acetylmuramoyl-L-alanine (R03193, EC 6.3.2.8). Catalysed by UDP-N-acetylmuramate--alanine ligase: TtJL18_0975.
  UDP-N-acetylmuramoyl-L-alanine => UDP-N-acetylmuramoyl-L-alanyl-D-glutamate. ATP + UDP-N-acetylmuramoyl-L-alanine + D-Glutamate <=> ADP + Orthophosphate + UDP-N-acetylmuramoyl-L-alanyl-D-glutamate (R02783, EC 6.3.2.9). Catalysed by UDP-N-acetylmuramoylalanine--D-glutamate ligase: TtJL18_0978.
  UDP-N-acetylmuramoyl-L-alanyl-gamma-D-glutamyl-L-lysine + D-Alanyl-D-alanine => UDPMurNAc(oyl-L-Ala-D-gamma-Glu-L-Lys-D-Ala-D-Ala). ATP + UDP-N-acetylmuramoyl-L-alanyl-gamma-D-glutamyl-L-lysine + D-Alanyl-D-alanine <=> ADP + Orthophosphate + UDPMurNAc(oyl-L-Ala-D-gamma-Glu-L-Lys-D-Ala-D-Ala) (R04573, EC 6.3.2.10). Catalysed by UDP-N-acetylmuramoyl-tripeptide--D-alanyl-D-alanine ligase: TtJL18_0981.
  UDPMurNAc(oyl-L-Ala-D-gamma-Glu-L-Lys-D-Ala-D-Ala) + di-trans,poly-cis-Undecaprenyl phosphate => MurAc(oyl-L-Ala-D-gamma-Glu-L-Lys-D-Ala-D-Ala)-diphospho-undecaprenol. UDPMurNAc(oyl-L-Ala-D-gamma-Glu-L-Lys-D-Ala-D-Ala) + di-trans,poly-cis-Undecaprenyl phosphate <=> UMP + MurAc(oyl-L-Ala-D-gamma-Glu-L-Lys-D-Ala-D-Ala)-diphospho-undecaprenol (R05629, EC 2.7.8.13). Catalysed by phospho-N-acetylmuramoyl-pentapeptide-transferase: TtJL18_0979.
  MurAc(oyl-L-Ala-D-gamma-Glu-L-Lys-D-Ala-D-Ala)-diphospho-undecaprenol => Undecaprenyl-diphospho-N-acetylmuramoyl-(N-acetylglucosamine)-L-alanyl-gamma-D-glutamyl-L-lysyl-D-alanyl-D-alanine. MurAc(oyl-L-Ala-D-gamma-Glu-L-Lys-D-Ala-D-Ala)-diphospho-undecaprenol + UDP-N-acetyl-alpha-D-glucosamine <=> Undecaprenyl-diphospho-N-acetylmuramoyl-(N-acetylglucosamine)-L-alanyl-gamma-D-glutamyl-L-lysyl-D-alanyl-D-alanine + UDP (R05662, EC 2.4.1.227). Catalysed by UDP-N-acetylglucosamine--N-acetylmuramyl-(pentapeptide) pyrophosphoryl-undecaprenol N-acetylglucosamine transferase: TtJL18_0976.
  UDP-N-acetylmuramoyl-L-alanyl-D-glutamate => UDP-N-acetylmuramoyl-L-alanyl-gamma-D-glutamyl-meso-2,6-diaminopimelate. ATP + UDP-N-acetylmuramoyl-L-alanyl-D-glutamate + meso-2,6-Diaminoheptanedioate <=> ADP + Orthophosphate + UDP-N-acetylmuramoyl-L-alanyl-gamma-D-glutamyl-meso-2,6-diaminopimelate (R02788, EC 6.3.2.13). Catalysed by UDP-N-acetylmuramoyl-L-alanyl-D-glutamate--2,6-diaminopimelate ligase: TtJL18_1802.
  UDP-N-acetylmuramoyl-L-alanyl-gamma-D-glutamyl-meso-2,6-diaminopimelate + D-Alanyl-D-alanine => UDP-N-acetylmuramoyl-L-alanyl-D-glutamyl-6-carboxy-L-lysyl-D-alanyl-D-alanine. ATP + UDP-N-acetylmuramoyl-L-alanyl-gamma-D-glutamyl-meso-2,6-diaminopimelate + D-Alanyl-D-alanine <=> ADP + Orthophosphate + UDP-N-acetylmuramoyl-L-alanyl-D-glutamyl-6-carboxy-L-lysyl-D-alanyl-D-alanine (R04617, EC 6.3.2.10). Catalysed by UDP-N-acetylmuramoyl-tripeptide--D-alanyl-D-alanine ligase: TtJL18_0981.
  UDP-N-acetylmuramoyl-L-alanyl-D-glutamyl-6-carboxy-L-lysyl-D-alanyl-D-alanine + di-trans,poly-cis-Undecaprenyl phosphate => Undecaprenyl-diphospho-N-acetylmuramoyl-L-alanyl-D-glutamyl-meso-2,6-diaminopimeloyl-D-alanyl-D-alanine. UDP-N-acetylmuramoyl-L-alanyl-D-glutamyl-6-carboxy-L-lysyl-D-alanyl-D-alanine + di-trans,poly-cis-Undecaprenyl phosphate <=> UMP + Undecaprenyl-diphospho-N-acetylmuramoyl-L-alanyl-D-glutamyl-meso-2,6-diaminopimeloyl-D-alanyl-D-alanine (R05630, EC 2.7.8.13). Catalysed by phospho-N-acetylmuramoyl-pentapeptide-transferase: TtJL18_0979.
  Undecaprenyl-diphospho-N-acetylmuramoyl-L-alanyl-D-glutamyl-meso-2,6-diaminopimeloyl-D-alanyl-D-alanine => Undecaprenyl-diphospho-N-acetylmuramoyl-(N-acetylglucosamine)-L-alanyl-D-glutamyl-meso-2,6-diaminopimeloyl-D-alanyl-D-alanine. Undecaprenyl-diphospho-N-acetylmuramoyl-L-alanyl-D-glutamyl-meso-2,6-diaminopimeloyl-D-alanyl-D-alanine + UDP-N-acetyl-alpha-D-glucosamine <=> Undecaprenyl-diphospho-N-acetylmuramoyl-(N-acetylglucosamine)-L-alanyl-D-glutamyl-meso-2,6-diaminopimeloyl-D-alanyl-D-alanine + UDP (R05032, EC 2.4.1.227). Catalysed by UDP-N-acetylglucosamine--N-acetylmuramyl-(pentapeptide) pyrophosphoryl-undecaprenol N-acetylglucosamine transferase: TtJL18_0976.
  UDP-N-acetyl-3-(1-carboxyvinyl)-D-glucosamine => UDP-N-acetylmuramate. UDP-N-acetylmuramate + NADP+ <=> UDP-N-acetyl-3-(1-carboxyvinyl)-D-glucosamine + NADPH + H+ (R03192, EC 1.3.1.98). Catalysed by UDP-N-acetylmuramate dehydrogenase: TtJL18_0974.
  D-Alanine <=> D-Alanyl-D-alanine. ATP + 2 D-Alanine <=> ADP + Orthophosphate + D-Alanyl-D-alanine (R01150, EC 6.3.2.4). Catalysed by D-alanine-D-alanine ligase: TtJL18_0458.
  di-trans,poly-cis-Undecaprenyl diphosphate => di-trans,poly-cis-Undecaprenyl phosphate. di-trans,poly-cis-Undecaprenyl diphosphate + H2O <=> di-trans,poly-cis-Undecaprenyl phosphate + Orthophosphate (R05627, EC 3.6.1.27). Catalysed by undecaprenyl-diphosphatase: TtJL18_0234.

Other genes on the map:
  TtJL18_0865: cell division protein FtsI/penicillin-binding protein 2 [K05515; EC 3.4.16.4]
  TtJL18_0982: cell division protein FtsI/penicillin-binding protein 2 [K03587; EC 3.4.16.4]
